Cell Envelope Biosynthesis in an organism or community that the file does not name
Subsystem of ML_bin_13_pep (JianfengLiu1/Biohydrogen_GEMs_iMeta), a genome-scale metabolic model of an organism or community that the file does not name. It holds 34 reactions and 16 genes.
The model file names no subsystems; reactions are grouped by the subsystem or pathway that their identifiers have in BiGG, VMH, KEGG or MetaCyc, so a group may be only a fragment of its pathway.

reaction | equation | compartment | EC | gene rule | PMID
ALAALAr: D-alanine-D-alanine ligase (reversible) | 2 D-Alanine + ATP ⇌ ADP + D-Alanyl-D-alanine + H+ + Phosphate | cytosol | 6.3.2.4 | ML_bin_13_GM000615 | -
UGMDDS: UDP-N-acetylmuramoyl-L-alanyl-D-glutamyl-meso-2,6-diaminopimeloyl-D-alanyl-D-alanine synthetase | D-Alanyl-D-alanine + ATP + UDP-N-acetylmuramoyl-L-alanyl-D-gamma-glutamyl-meso-2,6-diaminopimelate → ADP + H+ + Phosphate + UDP-N-acetylmuramoyl-L-alanyl-D-glutamyl-meso-2,6-diaminopimeloyl-D-alanyl-D-alanine | cytosol | 6.3.2.10 | ML_bin_13_GM000787 | -
PAPPT3: Phospho-N-acetylmuramoyl-pentapeptide-transferase (meso-2,6-diaminopimelate) | Undecaprenyl phosphate + UDP-N-acetylmuramoyl-L-alanyl-D-glutamyl-meso-2,6-diaminopimeloyl-D-alanyl-D-alanine → Undecaprenyl-diphospho-N-acetylmuramoyl-L-alanyl-D-glutamyl-meso-2,6-diaminopimeloyl-D-alanyl-D-alanine + UMP | cytosol | 2.7.8.13 | ML_bin_13_GM000788 | -
UAGPT3: UDP-N-acetylglucosamine-N-acetylmuramyl-(pentapeptide)pyrophosphoryl-undecaprenol N-acetylglucosamine transferase | UDP-N-acetyl-D-glucosamine + Undecaprenyl-diphospho-N-acetylmuramoyl-L-alanyl-D-glutamyl-meso-2,6-diaminopimeloyl-D-alanyl-D-alanine → H+ + Undecaprenyl-diphospho-N-acetylmuramoyl-(N-acetylglucosamine)-L-ala-D-glu-meso-2,6-diaminopimeloyl-D-ala-D-ala + UDP | cytosol | 2.4.1.227 | - | -
FACOAL120t2pp: Fatty-acid-CoA ligase (dodecanoate transport via vectoral Co-A coupling) | ATP [cytosol] + CoA [cytosol] + Dodecanoate (n-C12:0) [periplasm] + H+ [periplasm] → AMP [cytosol] + Dodecanoyl-CoA (n-C12:0CoA) [cytosol] + H+ [cytosol] + Diphosphate [cytosol] | several | - | ML_bin_13_GM000294 or ML_bin_13_GM001066 | -
FACOAE120: Fatty-acid-CoA thioesterase (dodecanoate) | Dodecanoyl-CoA (n-C12:0CoA) + H2O → CoA + Dodecanoate (n-C12:0) + H+ | cytosol | 3.1.2.2 | - | -
AACPS7: Acyl-[acyl-carrier-protein] synthetase  (n-C12:0) | Acyl carrier protein + ATP + Dodecanoate (n-C12:0) → AMP + Dodecanoyl-ACP (n-C12:0ACP) + Diphosphate | cytosol | 6.2.1. | - | -
FACOAL140t2pp: Fatty-acid-CoA ligase (tetradecanoate transport via vectoral Co-A coupling) | ATP [cytosol] + CoA [cytosol] + H+ [periplasm] + Tetradecanoate (n-C14:0) [periplasm] → AMP [cytosol] + H+ [cytosol] + Diphosphate [cytosol] + Tetradecanoyl-CoA (n-C14:0CoA) [cytosol] | several | - | ML_bin_13_GM000294 or ML_bin_13_GM001066 | -
FACOAE140: Fatty-acid-CoA thioesterase (tetradecanoate) | H2O + Tetradecanoyl-CoA (n-C14:0CoA) → CoA + H+ + Tetradecanoate (n-C14:0) | cytosol | 3.1.2.2 | - | -
FACOAL141t2pp: Fatty-acid-CoA ligase (tetradecenoate transport via vectoral Co-A coupling) | ATP [cytosol] + CoA [cytosol] + H+ [periplasm] + Tetradecenoate (n-C14:1) [periplasm] → AMP [cytosol] + H+ [cytosol] + Diphosphate [cytosol] + Tetradecenoyl-CoA (n-C14:1CoA) [cytosol] | several | - | ML_bin_13_GM000294 or ML_bin_13_GM001066 | -
FACOAE141: Fatty-acid-CoA thioesterase (tetradecenoate) | H2O + Tetradecenoyl-CoA (n-C14:1CoA) → CoA + H+ + Tetradecenoate (n-C14:1) | cytosol | - | - | -
AACPS2: Acyl-[acyl-carrier-protein] synthetase  (n-C14:1) | Acyl carrier protein + ATP + Tetradecenoate (n-C14:1) → AMP + Diphosphate + Cis-tetradec-7-enoyl-[acyl-carrier protein] (n-C14:1) | cytosol | 6.2.1.20 | - | -
FACOAL160t2pp: Fatty-acid-CoA ligase (hexadecanoate transport via vectoral Co-A coupling) | ATP [cytosol] + CoA [cytosol] + H+ [periplasm] + Hexadecanoate (n-C16:0) [periplasm] → AMP [cytosol] + H+ [cytosol] + Palmitoyl-CoA (n-C16:0CoA) [cytosol] + Diphosphate [cytosol] | several | - | ML_bin_13_GM000294 or ML_bin_13_GM001066 | -
FACOAE160: Fatty-acid-CoA thioesterase (hexadecanoate) | H2O + Palmitoyl-CoA (n-C16:0CoA) → CoA + H+ + Hexadecanoate (n-C16:0) | cytosol | 3.1.2.2, 3.1.2.22 | - | -
FACOAL161t2pp: Fatty-acid-CoA ligase (hexadecenoate transport via vectoral Co-A coupling) | ATP [cytosol] + CoA [cytosol] + H+ [periplasm] + Hexadecenoate (n-C16:1) [periplasm] → AMP [cytosol] + H+ [cytosol] + Hexadecenoyl-CoA (n-C16:1CoA) [cytosol] + Diphosphate [cytosol] | several | - | ML_bin_13_GM000294 or ML_bin_13_GM001066 | -
FACOAE161: Fatty-acid-CoA thioesterase (hexadecenoate) | H2O + Hexadecenoyl-CoA (n-C16:1CoA) → CoA + H+ + Hexadecenoate (n-C16:1) | cytosol | - | - | -
AACPS4: Acyl-[acyl-carrier-protein] synthetase  (n-C16:1) | Acyl carrier protein + ATP + Hexadecenoate (n-C16:1) → AMP + Cis-hexadec-9-enoyl-[acyl-carrier protein] (n-C16:1) + Diphosphate | cytosol | - | - | -
FACOAL180t2pp: Fatty-acid-CoA ligase (octadecanoate transport via vectoral Co-A coupling) | ATP [cytosol] + CoA [cytosol] + H+ [periplasm] + Octadecanoate (n-C18:0) [periplasm] → AMP [cytosol] + H+ [cytosol] + Diphosphate [cytosol] + Stearoyl-CoA (n-C18:0CoA) [cytosol] | several | - | ML_bin_13_GM000294 or ML_bin_13_GM001066 | -
FACOAE180: Fatty-acid-CoA thioesterase (octadecanoate) | H2O + Stearoyl-CoA (n-C18:0CoA) → CoA + H+ + Octadecanoate (n-C18:0) | cytosol | 3.1.2.2 | - | -
FACOAL181t2pp: Fatty-acid-CoA ligase (octadecenoate transport via vectoral Co-A coupling) | ATP [cytosol] + CoA [cytosol] + H+ [periplasm] + Octadecenoate (n-C18:1) [periplasm] → AMP [cytosol] + H+ [cytosol] + Octadecenoyl-CoA (n-C18:1CoA) [cytosol] + Diphosphate [cytosol] | several | - | ML_bin_13_GM000294 or ML_bin_13_GM001066 | -
FACOAE181: Fatty-acid-CoA thioesterase (octadecenoate) | H2O + Octadecenoyl-CoA (n-C18:1CoA) → CoA + H+ + Octadecenoate (n-C18:1) | cytosol | - | - | -
G1PACT: Glucosamine-1-phosphate N-acetyltransferase | Acetyl-CoA + D-Glucosamine 1-phosphate → N-Acetyl-D-glucosamine 1-phosphate + CoA + H+ | cytosol | 2.3.1.157, 2.3.1.4 | ML_bin_13_GM001366 | -
UAGDP: UDP-N-acetylglucosamine diphosphorylase | N-Acetyl-D-glucosamine 1-phosphate + H+ + UTP → Diphosphate + UDP-N-acetyl-D-glucosamine | cytosol | 2.7.7.23 | ML_bin_13_GM001366 | -
GALUi: UTP-glucose-1-phosphate uridylyltransferase (irreversible) | D-Glucose 1-phosphate + H+ + UTP → Diphosphate + UDPglucose | cytosol | 2.7.7.64, 2.7.7.9 | ML_bin_13_GM000409 | -
GLUR: Glutamate racemase | D-Glutamate ⇌ L-Glutamate | cytosol | 5.1.1.3 | ML_bin_13_GM001712 or ML_bin_13_GM001847 | -
PGAMT: Phosphoglucosamine mutase | D-Glucosamine 1-phosphate ⇌ D-Glucosamine 6-phosphate | cytosol | 5.4.2.10 | ML_bin_13_GM000969 | -
UAPGR: UDP-N-acetylenolpyruvoylglucosamine reductase | H+ + NADPH + UDP-N-acetyl-3-O-(1-carboxyvinyl)-D-glucosamine → NADP+ + UDP-N-acetylmuramate | cytosol | 1.3.1.98 | ML_bin_13_GM001519 | -
UAMAS: UDP-N-acetylmuramoyl-L-alanine synthetase | L-Alanine + ATP + UDP-N-acetylmuramate → ADP + H+ + Phosphate + UDP-N-acetylmuramoyl-L-alanine | cytosol | 6.3.2.8 | ML_bin_13_GM001520 | -
UAMAGS: UDP-N-acetylmuramoyl-L-alanyl-D-glutamate synthetase | ATP + D-Glutamate + UDP-N-acetylmuramoyl-L-alanine → ADP + H+ + Phosphate + UDP-N-acetylmuramoyl-L-alanyl-D-glutamate | cytosol | 6.3.2.9 | ML_bin_13_GM000789 | -
UAAGDS: UDP-N-acetylmuramoyl-L-alanyl-D-glutamyl-meso-2,6-diaminopimelate synthetase | Meso-2,6-Diaminoheptanedioate + ATP + UDP-N-acetylmuramoyl-L-alanyl-D-glutamate → ADP + H+ + Phosphate + UDP-N-acetylmuramoyl-L-alanyl-D-gamma-glutamyl-meso-2,6-diaminopimelate | cytosol | 6.3.2.13 | - | -
UDCPDP: Undecaprenyl-diphosphatase | H2O + Undecaprenyl diphosphate → H+ + Phosphate + Undecaprenyl phosphate | cytosol | - | ML_bin_13_GM001303 | -
UDCPDPex: Undecaprenyl-diphosphatase (periplasm) | H2O + Undecaprenyl diphosphate → H+ + Phosphate + Undecaprenyl phosphate | extracellular space | - | ML_bin_13_GM001303 | -
GDPMNP: GDP-mannose phyrophosphatase | GDP-D-mannose + H2O → GMP + 2 H+ + D-Mannose 1-phosphate | cytosol | 3.6.1.-, 3.6.1.21 | - | -
MAN1PT2: Mannose-1-phosphate guanylyltransferase (GDP) | GDP + H+ + D-Mannose 1-phosphate → GDP-D-mannose + Phosphate | cytosol | 2.7.7.22 | ML_bin_13_GM000094 or ML_bin_13_GM000095 | -

Genes: ML_bin_13_GM000615, ML_bin_13_GM000294, ML_bin_13_GM001066, ML_bin_13_GM001366, ML_bin_13_GM000409, ML_bin_13_GM001712, ML_bin_13_GM001847, ML_bin_13_GM000094, ML_bin_13_GM000095, ML_bin_13_GM000788, ML_bin_13_GM000969, ML_bin_13_GM000789, ML_bin_13_GM001520, ML_bin_13_GM001519, ML_bin_13_GM001303, ML_bin_13_GM000787